Fatty Acid Degradation in Ehrlichia chaffeensis str. Arkansas
Subsystem of 205920.11 (emmamglass/PATHGENN), a genome-scale metabolic model of Ehrlichia chaffeensis str. Arkansas. It holds 3 reactions and 3 genes.
The model file names no subsystems; reactions are grouped by the subsystem or pathway that their identifiers have in BiGG, VMH, KEGG or MetaCyc, so a group may be only a fragment of its pathway.
The model names genes by KEGG entries, such as dex:HWD60_13890. These are probably homologs, not this organism's own genes.

1. Probable Enoyl-Coa Hydratase/Isomerase, EC 4.2.1.-, 4.2.1.17, 4.2.1.55
   Crotonyl-CoA + H2O <-> (S)-3-Hydroxybutyryl-CoA  (cytosol)
   Genes: dex:HWD60_13890

2. Long-Chain-3-Hydroxyacyl-Coa Dehydrogenase, EC 1.1.1.211, 1.1.1.35
   NAD + (S)-3-Hydroxybutyryl-CoA <-> Acetoacetyl-CoA + NADH + H+  (cytosol)
   Genes: ech:ECH_0585

3. primary_alcohol:NAD+ oxidoreductase, EC 1.1.1.1, 1.1.1.71
   1-Alcohol + NAD <-> RCHO + NADH + H+  (cytosol)
   Genes: myt:MYE_00095

Genes: dex:HWD60_13890, myt:MYE_00095, ech:ECH_0585